# Valine, leucine and isoleucine degradation - Thermotoga sp. RQ7
KEGG pathway thr00280
Organism: Thermotoga sp. RQ7 (Prokaryotes > Bacteria > Thermotogota > Thermotoga)
Derived from the reference map by orthology, which does not show that the pathway is active here.
Class: Metabolism > Amino acid metabolism

[Reactions]
* L-Leucine <=> 4-Methyl-2-oxopentanoate. L-Leucine + 2-Oxoglutarate <=> 4-Methyl-2-oxopentanoate + L-Glutamate (R01090, EC 2.6.1.42). Catalysed by branched-chain amino acid aminotransferase: TRQ7_00485.
* Enzyme N6-(dihydrolipoyl)lysine => Enzyme N6-(lipoyl)lysine. Enzyme N6-(dihydrolipoyl)lysine + NAD+ <=> Enzyme N6-(lipoyl)lysine + NADH + H+ (R07618, EC 1.8.1.4). Catalysed by dihydrolipoyl dehydrogenase: TRQ7_03075.
* L-Valine <=> 3-Methyl-2-oxobutanoic acid. L-Valine + 2-Oxoglutarate <=> 3-Methyl-2-oxobutanoic acid + L-Glutamate (R01214, EC 2.6.1.42). Catalysed by branched-chain amino acid aminotransferase: TRQ7_00485.
* L-Isoleucine <=> (S)-3-Methyl-2-oxopentanoic acid. L-Isoleucine + 2-Oxoglutarate <=> (S)-3-Methyl-2-oxopentanoic acid + L-Glutamate (R02199, EC 2.6.1.42). Catalysed by branched-chain amino acid aminotransferase: TRQ7_00485.
